Aromatic Compound degradation in Megasphaera genomosp type 1 str 28L
Subsystem of EMBL GEMs Megasphaera genomosp type 1 str 28L, a genome-scale metabolic model of Megasphaera genomosp type 1 str 28L. It holds 4 reactions and 1 gene.
The model file names no subsystems; reactions are grouped by the subsystem or pathway that their identifiers have in BiGG, VMH, KEGG or MetaCyc, so a group may be only a fragment of its pathway.

- Coenzyme A + 4 H+ + O-Succinylbenzoyl-CoA <=> Succinyl-CoA + Benzoyl-CoA in the cytosol. Benzoylsuccinyl-CoA thiolase, no gene assigned.
- 4 H+ + Succinyl-CoA + Benzoate <=> Succinate + Benzoyl-CoA in the cytosol. Succinyl:benzoate CoA transferase, encoded by WP_007391584.1.
- 4-Hydroxybenzoate + Succinyl-CoA <=> Succinate + 4 hydroxybenoyl CoA in the cytosol. Succinyl:4-hydroxybenzoate CoA transferase, encoded by WP_007391584.1.
- 6 H+ + 4 hydroxybenoyl CoA + Ferredoxin (reduced form 4:2) => H2O + Benzoyl-CoA + Ferredoxin (oxidized form 4:2) in the cytosol. 4-hydroxybenzoylCoA reducatse, no gene assigned.